AGORA2 Escherichia coli 536: Propanoate metabolism
Organism: Escherichia coli 536
17 reactions and 34 genes.

1. 2-Hydroxybutyrate:NAD+ Oxidoreductase, EC 1.1.1.27
   2-Hydroxybutyrate + NAD+ ⇌ 2-Oxobutanoate + H+ + NADH  (cytosol)
   Genes: ECP_RS18880 or ECP_RS19275

2. 2-Oxobutanoate formate lyase, EC 2.3.1.54
   2-Oxobutanoate + CoA → Formate + Propanoyl-CoA  (cytosol)
   Genes: (ECP_RS04215 or ECP_RS21205 or ECP_RS16350 or ECP_RS23345) or ECP_RS16350

3. 2-Methylcitrate Synthase, EC 2.3.3.5
   H2O + Oxaloacetate + Propanoyl-CoA → 2-methylcitrate(3-) + CoA + H+  (cytosol)
   Genes: (ECP_RS02035 or WP_001285909.1) or ECP_RS21540

4. 2-methylcitrate dehydratase, EC 4.2.1.79
   2-methylcitrate(3-) → (Z)-but-2-ene-1,2,3-tricarboxylate + H2O  (cytosol)
   Genes: ECP_RS02040 or WP_000116026.1

5. 2-methylisocitrate dehydratase, EC 4.2.1.99
   (Z)-but-2-ene-1,2,3-tricarboxylate + H2O → (2S,3R)-3-hydroxybutane-1,2,3-tricarboxylate  (cytosol)

6. methylisocitrate lyase, EC 4.1.3.30
   (2S,3R)-3-hydroxybutane-1,2,3-tricarboxylate ⇌ Pyruvate + Succinate  (cytosol)
   Genes: WP_000052198.1 or ECP_RS02030

7. Malonyl CoA pyruvate carboxytransferase
   Malonyl-CoA + Pyruvate ⇌ Acetyl-CoA + Oxaloacetate  (cytosol)
   Genes: ECP_RS22890

8. S 2 Methyl 3 oxopropanoyl CoA pyruvate carboxyltransferase
   (S)-methylmalonyl-CoA(5-) + Pyruvate ⇌ Oxaloacetate + Propanoyl-CoA  (cytosol)
   Genes: ECP_RS22890

9. Propanoyl-CoA:acetyl-CoA C-acyltransferase
   choloyl-CoA(4-) + Propanoyl-CoA ⇌ 3alpha,7alpha,12alpha-trihydroxy-24-oxo-5beta-cholestan-26-oyl-CoA(4-) + CoA  (cytosol)
   Genes: ECP_RS02075 or WP_001298545.1

10. Phosphate acetyltransferase, EC 2.3.1.8
   phosphate + Propanoyl-CoA → CoA + Propanoyl phosphate  (cytosol)
   Genes: WP_000583009.1 or WP_000086708.1 or ECP_RS11905

11. Propionate kinase, EC 2.7.2.1
   ADP + Propanoyl phosphate ⇌ ATP + Propionate  (cytosol)
   Genes: (ECP_RS16355 or WP_000095707.1 or ECP_RS11900) or (ECP_RS16355 or WP_001298325.1) or (WP_001298325.1 or ECP_RS16355)

12. Acetate Coenzyme A Ligase (ADP-Forming), EC 6.2.1.13
   ATP + CoA + Propionate → ADP + phosphate + Propanoyl-CoA  (cytosol)
   Genes: (WP_000010261.1 or ECP_RS02045) and (WP_000078223.1 or ECP_RS21925)

13. Acetyl Coenzyme A Synthase (Propionate), EC 6.2.1.17
   ATP + CoA + Propionate → AMP + Propanoyl-CoA + Diphosphate  (cytosol)
   Genes: ECP_RS02045 or WP_000010261.1

14. 3-Hydroxypropionate Dehydrogenase, EC 1.1.1.59
   3-hydroxypropionate + NAD+ ⇌ H+ + 3-oxopropanoate + NADH  (cytosol)
   Genes: ECP_RS07770

15. 3-Oxopropanoate:NADP+ oxidoreductase (decarboxylating, CoA-acetylating)
   CoA + 3-oxopropanoate + NADP+ ⇌ H+ + Malonyl-CoA + NADPH  (cytosol)
   Genes: ECP_RS17980 or WP_000799959.1 or WP_001289157.1

16. Acetoacetyl Coenzyme A:Acetate Coa-Transferase, EC 6.2.1.16
   Acetoacetate + ATP + CoA → Acetoacetyl-CoA + AMP + Diphosphate  (cytosol)
   Genes: (WP_001295492.1 or ECP_RS08940) and unknown gene

17. Methylmalonyl-CoA mutase, EC 5.4.99.2
   Succinyl-CoA ⇌ (R)-methylmalonyl-CoA(5-)  (cytosol)
   Genes: ECP_RS14860